One subsystem of AGORA2 Salmonella enterica subsp enterica serovar Newport str Henan 3, a genome-scale metabolic model of Salmonella enterica subsp enterica serovar Newport str Henan 3, version 2.01: 3 reactions and 3 genes.

1. Octopamine hydro-lyase (deaminating)
   p-Hydroxyphenylethanolamine ⇌ (4-hydroxyphenyl)acetaldehyde + Ammonium  (cytosol)
   Genes: G208_RS38290 or WP_001530644.1

2. NADH:trimethylamine-N-oxide oxidoreductase, irreversible
   FAD + H2O + trimethylamine → FADH2 + H+ + Trimethylamine N-oxide  (cytosol)
   Genes: G208_RS46420

3. NADH:trimethylamine-N-oxide oxidorductase, irreversible
   2 H+ + NADH + Trimethylamine N-oxide → H2O + NAD+ + trimethylamine  (cytosol)
   Genes: G208_RS46420

Genes: G208_RS46420, G208_RS38290, WP_001530644.1

Subsystem: Primary amine metabolism